One subsystem of Path2Models BMID000000141015, a genome-scale metabolic model of Shewanella sp. (strain MR-4): 2 reactions and 3 genes.
The model assigns no subsystems; reactions are grouped by the KEGG pathway of their KEGG reaction, so a group may be only a fragment of its pathway. Arrows are two-way because the pipeline did not curate directions.

1. L-tyrosine:2-oxoglutarate aminotransferase, EC 2.6.1.1, 2.6.1.5, 2.6.1.57, 2.6.1.9
   2-oxoglutarate + L-tyrosine zwitterion <-> 3-(4-hydroxyphenyl)pyruvate + L-glutamate  (intracellular)
   Genes: Shewmr4_1921 or Shewmr4_1798 or Shewmr4_2020
   KEGG R00734

2. L-Tyrosine:oxygen oxidoreductase (deaminating), EC 1.4.3.2
   H(+) + H2O + dioxygen + L-tyrosine zwitterion <-> H(+) + NH4(+) + 3-(4-hydroxyphenyl)pyruvate + hydrogen peroxide  (intracellular)
   Genes: Shewmr4_1798 or Shewmr4_1921 or Shewmr4_2020
   KEGG R00729

Subsystem: Isoquinoline alkaloid biosynthesis